Transport, extracellular in Bacillus thuringiensis Bt407 (part 1 of 2)
Subsystem of AGORA2 Bacillus thuringiensis Bt407, a genome-scale metabolic model of Bacillus thuringiensis Bt407, version 2.01. It holds 179 reactions and 199 genes.

1. 1,2 diacylglycerol transport (extracellular to cytoplasm, n-C18:0) (12DGR180ti)
   1,2-Diacyl-sn-glycerol (dioctadecanoyl, n-C18:0) [extracellular space] -> 1,2-Diacyl-sn-glycerol (dioctadecanoyl, n-C18:0) [cytosol]

2. meso-2,6-Diaminoheptanedioate transport via proton symport, reversible (26DAPt2r)
   meso-2,6-Diaminoheptanedioate [extracellular space] + H+ [extracellular space] <-> meso-2,6-Diaminoheptanedioate [cytosol] + H+ [cytosol]

3. 2-Hydroxyphenylacetate transport in via proton symport reversible (2HYOXPLACt2r)
   2-Hydroxyphenylacetate [extracellular space] + H+ [extracellular space] <-> 2-Hydroxyphenylacetate [cytosol] + H+ [cytosol]

4. 3-Hydroxyphenylacetate transport in via proton symport reversible (33HPHACt2r)
   3-Hydroxyphenylacetate [extracellular space] + H+ [extracellular space] <-> 3-Hydroxyphenylacetate [cytosol] + H+ [cytosol]

5. (3,4-dihydroxyphenyl)acetate transport in via proton symport reversible (34DHPHAt2r)
   (3,4-dihydroxyphenyl)acetate [extracellular space] + H+ [extracellular space] <-> (3,4-dihydroxyphenyl)acetate [cytosol] + H+ [cytosol]

6. 5-aminosalicylic acid permease (5ASAp)
   5-Aminosalicylic Acid (Mesalamine) [extracellular space] <-> 5-Aminosalicylic Acid (Mesalamine) [cytosol]

7. 5-Fluorouracil transport via Faciliated Diffusion (5FURAt)
   5-Fluorouracil [extracellular space] <-> 5-Fluorouracil [cytosol]
   Genes: 527021.3.507.peg

8. Transport of 5-S-Methyl-5-Thioadenosine (5MTAte)
   5-Methylthioadenosine [extracellular space] <-> 5-Methylthioadenosine [cytosol]

9. Transport of 4-Aminobutyrate  via Proton Symport, Reversible (ABUTt2r)
   4-Aminobutanoate [extracellular space] + H+ [extracellular space] <-> 4-Aminobutanoate [cytosol] + H+ [cytosol]
   Genes: BTB_RS18625

10. N-Acetyl-5-Aminosalicylic Acid permease (AC5ASAp)
   N-Acetyl-5-Aminosalicylic Acid [cytosol] <-> N-Acetyl-5-Aminosalicylic Acid [extracellular space]

11. Acetoacetate Transport via Proton Symport (ACACt2)
   Acetoacetate [extracellular space] + H+ [extracellular space] <-> Acetoacetate [cytosol] + H+ [cytosol]
   Genes: BTB_RS16450

12. Acetaldehyde Reversible Transport (ACALDt)
   Acetaldehyde [extracellular space] <-> Acetaldehyde [cytosol]

13. N-acetylglucosamine transport via proton symport irreversible (ACGAMt2)
   N-acetyl-D-glucosamine [extracellular space] + H+ [extracellular space] -> N-acetyl-D-glucosamine [cytosol] + H+ [cytosol]

14. N-Acetyl-D-glucosamine transport via PEP:Pyr PTS (ACGApts), EC 2.7.1.69
   N-acetyl-D-glucosamine [extracellular space] + Phosphoenolpyruvate [cytosol] -> N-acetyl-D-glucosamine 6-phosphate(2-) [cytosol] + Pyruvate [cytosol]
   Genes: (BTB_RS02470 or BTB_RS20560) and BTB_RS20550 and unknown gene and (BTB_RS20560 or BTB_RS02470)

15. N-Acetylisoniazid permease (ACISNZDp)
   N-Acetylisoniazid [cytosol] <-> N-Acetylisoniazid [extracellular space]

16. R acetoin diffusion (ACTNdiff)
   (R)-Acetoin [extracellular space] <-> (R)-Acetoin [cytosol]

17. acetate transporter (ACtr)
   Acetate [extracellular space] <-> Acetate [cytosol]

18. L-alanyl-L-aspartate transport via ABC system (ALAASPabc)
   L-alanyl-L-aspartate [extracellular space] + ATP [cytosol] + H2O [cytosol] -> ADP [cytosol] + L-alanyl-L-aspartate [cytosol] + H+ [cytosol] + phosphate [cytosol]
   Genes: (BTB_RS01235 or BTB_RS06095 or BTB_RS04885 or BTB_RS01070) or (BTB_RS06085 or BTB_RS11840 or BTB_RS04420 or BTB_RS01060 or BTB_RS11325 or BTB_RS04875) or (BTB_RS03355 or BTB_RS01230 or BTB_RS01065 or BTB_RS04880 or BTB_RS06090) or (BTB_RS14560 or BTB_RS14715 or BTB_RS03335 or BTB_RS17990 or BTB_RS17995 or BTB_RS09115 or BTB_RS06105 or BTB_RS01095 or BTB_RS01090 or BTB_RS04610 or BTB_RS06075 or BTB_RS04865 or BTB_RS17975 or BTB_RS01075 or BTB_RS10315)

19. L-alanyl-L-glutamine transport via ABC system (ALAGLNabc)
   L-alanyl-L-glutamine [extracellular space] + ATP [cytosol] + H2O [cytosol] -> ADP [cytosol] + L-alanyl-L-glutamine [cytosol] + H+ [cytosol] + phosphate [cytosol]
   Genes: (BTB_RS04885 or BTB_RS06095 or BTB_RS01235 or BTB_RS01070) or (BTB_RS11325 or BTB_RS01060 or BTB_RS04420 or BTB_RS11840 or BTB_RS06085 or BTB_RS04875) or (BTB_RS04880 or BTB_RS01065 or BTB_RS01230 or BTB_RS03355 or BTB_RS06090) or (BTB_RS10315 or BTB_RS01075 or BTB_RS17975 or BTB_RS04865 or BTB_RS04610 or BTB_RS06075 or BTB_RS01090 or BTB_RS01095 or BTB_RS06105 or BTB_RS09115 or BTB_RS17995 or BTB_RS17990 or BTB_RS03335 or BTB_RS14715 or BTB_RS14560)

20. L-alanyl-L-glutamate transport via ABC system (ALAGLUabc)
   L-alanyl-L-glutamate [extracellular space] + ATP [cytosol] + H2O [cytosol] -> ADP [cytosol] + L-alanyl-L-glutamate [cytosol] + H+ [cytosol] + phosphate [cytosol]
   Genes: (BTB_RS04885 or BTB_RS06095 or BTB_RS01235 or BTB_RS01070) or (BTB_RS11840 or BTB_RS06085 or BTB_RS04420 or BTB_RS11325 or BTB_RS01060 or BTB_RS04875) or (BTB_RS04880 or BTB_RS01065 or BTB_RS01230 or BTB_RS03355 or BTB_RS06090) or (BTB_RS06105 or BTB_RS09115 or BTB_RS06075 or BTB_RS04610 or BTB_RS01090 or BTB_RS01095 or BTB_RS17975 or BTB_RS01075 or BTB_RS04865 or BTB_RS10315 or BTB_RS14715 or BTB_RS14560 or BTB_RS03335 or BTB_RS17995 or BTB_RS17990)

21. L-alanylglycine transport via ABC system (ALAGLYabc)
   L-alanylglycine [extracellular space] + ATP [cytosol] + H2O [cytosol] -> ADP [cytosol] + L-alanylglycine [cytosol] + H+ [cytosol] + phosphate [cytosol]
   Genes: (BTB_RS01235 or BTB_RS06095 or BTB_RS04885 or BTB_RS01070) or (BTB_RS04875 or BTB_RS11840 or BTB_RS06085 or BTB_RS04420 or BTB_RS01060 or BTB_RS11325) or (BTB_RS04880 or BTB_RS01065 or BTB_RS01230 or BTB_RS03355 or BTB_RS06090) or (BTB_RS10315 or BTB_RS04865 or BTB_RS17975 or BTB_RS01075 or BTB_RS01090 or BTB_RS04610 or BTB_RS06075 or BTB_RS01095 or BTB_RS06105 or BTB_RS09115 or BTB_RS17995 or BTB_RS17990 or BTB_RS03335 or BTB_RS14715 or BTB_RS14560)

22. L-alanyl-L-histidine transport via ABC system (ALAHISabc)
   L-alanyl-L-histidine [extracellular space] + ATP [cytosol] + H2O [cytosol] -> ADP [cytosol] + L-alanyl-L-histidine [cytosol] + H+ [cytosol] + phosphate [cytosol]
   Genes: (BTB_RS01235 or BTB_RS04885 or BTB_RS06095 or BTB_RS01070) or (BTB_RS04420 or BTB_RS11840 or BTB_RS06085 or BTB_RS11325 or BTB_RS01060 or BTB_RS04875) or (BTB_RS03355 or BTB_RS01065 or BTB_RS04880 or BTB_RS01230 or BTB_RS06090) or (BTB_RS01095 or BTB_RS06075 or BTB_RS01090 or BTB_RS04610 or BTB_RS09115 or BTB_RS06105 or BTB_RS10315 or BTB_RS17975 or BTB_RS01075 or BTB_RS04865 or BTB_RS14560 or BTB_RS14715 or BTB_RS17990 or BTB_RS17995 or BTB_RS03335)

23. L-alanyl-L-leucine transport via ABC system (ALALEUabc)
   L-alanyl-L-leucine [extracellular space] + ATP [cytosol] + H2O [cytosol] -> ADP [cytosol] + L-alanyl-L-leucine [cytosol] + H+ [cytosol] + phosphate [cytosol]
   Genes: (BTB_RS01235 or BTB_RS06095 or BTB_RS04885 or BTB_RS01070) or (BTB_RS11840 or BTB_RS06085 or BTB_RS04420 or BTB_RS11325 or BTB_RS01060 or BTB_RS04875) or (BTB_RS06090 or BTB_RS03355 or BTB_RS01065 or BTB_RS04880 or BTB_RS01230) or (BTB_RS14560 or BTB_RS14715 or BTB_RS03335 or BTB_RS17990 or BTB_RS17995 or BTB_RS09115 or BTB_RS06105 or BTB_RS01095 or BTB_RS04610 or BTB_RS06075 or BTB_RS01090 or BTB_RS04865 or BTB_RS17975 or BTB_RS01075 or BTB_RS10315)

24. L-alanyl-L-threonine transport via ABC system (ALATHRabc)
   L-alanyl-L-threonine [extracellular space] + ATP [cytosol] + H2O [cytosol] -> ADP [cytosol] + L-alanyl-L-threonine [cytosol] + H+ [cytosol] + phosphate [cytosol]
   Genes: (BTB_RS01070 or BTB_RS04885 or BTB_RS06095 or BTB_RS01235) or (BTB_RS04875 or BTB_RS11325 or BTB_RS01060 or BTB_RS04420 or BTB_RS11840 or BTB_RS06085) or (BTB_RS06090 or BTB_RS01065 or BTB_RS04880 or BTB_RS01230 or BTB_RS03355) or (BTB_RS09115 or BTB_RS06105 or BTB_RS01095 or BTB_RS01090 or BTB_RS06075 or BTB_RS04610 or BTB_RS17975 or BTB_RS01075 or BTB_RS04865 or BTB_RS10315 or BTB_RS14560 or BTB_RS14715 or BTB_RS03335 or BTB_RS17990 or BTB_RS17995)

25. Alanine-Sodium symporter (ALAt4r)
   L-alanine [extracellular space] + Sodium [extracellular space] <-> L-alanine [cytosol] + Sodium [cytosol]
   Genes: BTB_RS14465 or BTB_RS25965 or BTB_RS25960 or BTB_RS03235 or BTB_RS25905

26. arbutin transport via PEP:Pyr PTS (ARBTpts)
   Arbutin [extracellular space] + Phosphoenolpyruvate [cytosol] -> Arbutin 6-phosphate [cytosol] + Pyruvate [cytosol]
   Genes: BTB_RS20550 and unknown genes

27. L arginine transport in via proton symport (ARGt2)
   L-arginine [extracellular space] + H+ [extracellular space] -> L-arginine [cytosol] + H+ [cytosol]
   Genes: BTB_RS03845 or BTB_RS03260 or BTB_RS15235 or BTB_RS02440

28. Y+Lat2 Utilized Transport (r1667)
   L-arginine [extracellular space] + Ornithine [cytosol] <-> L-arginine [cytosol] + Ornithine [extracellular space]
   Genes: BTB_RS11400 or BTB_RS26335 or BTB_RS02110

29. arsenobetaine transport in via ABC system (ARSENBabc)
   Arsenobetaine [extracellular space] + ATP [cytosol] + H2O [cytosol] -> ADP [cytosol] + Arsenobetaine [cytosol] + H+ [cytosol] + phosphate [cytosol]
   Genes: (BTB_RS11395 or BTB_RS14250) and (BTB_RS11395 or BTB_RS14240) and (BTB_RS11390 or BTB_RS14245)

30. arsenobetaine transport in via proton symport (ARSENBt2)
   Arsenobetaine [extracellular space] + H+ [extracellular space] <-> Arsenobetaine [cytosol] + H+ [cytosol]
   Genes: BTB_RS26705 or BTB_RS02820

31. arsenite transport via diffusion (ASO3t)
   arsenite [extracellular space] <-> arsenite [cytosol]
   Genes: BTB_RS17325 or BTB_RS24955 or BTB_RS26625

32. Arsenate transport via permease (ASO4t)
   arsenate [extracellular space] <-> arsenate [cytosol]
   Genes: BTB_RS24955 or BTB_RS26625 or BTB_RS17325

33. L-aspartate reversible transport via proton symport (ASPt2r)
   L-aspartate [extracellular space] + H+ [extracellular space] <-> L-aspartate [cytosol] + H+ [cytosol]
   Genes: BTB_RS07275 or BTB_RS08830

34. Transport of (R)-3-hydroxybutanoate [extraorganism-cytosol](passive) (BHBtp)
   (R)-3-hydroxybutyrate [extracellular space] <-> (R)-3-hydroxybutyrate [cytosol]
   Genes: BTB_RS11100

35. Biotin transport via ABC system (BTNabc)
   ATP [cytosol] + Biotin [extracellular space] + H2O [cytosol] -> ADP [cytosol] + Biotin [cytosol] + H+ [cytosol] + phosphate [cytosol]
   Genes: BTB_RS18200 or BTB_RS24985

36. butanesulfonate transport via ABC system (BUTSO3abc)
   ATP [cytosol] + butanesulfonate [extracellular space] + H2O [cytosol] -> ADP [cytosol] + butanesulfonate [cytosol] + H+ [cytosol] + phosphate [cytosol]
   Genes: BTB_RS14895 and BTB_RS14890 and BTB_RS14900

37. Butyrate Transport via Proton Symport, Reversible (BUTt2r)
   Butyrate [extracellular space] + H+ [extracellular space] <-> Butyrate [cytosol] + H+ [cytosol]
   Genes: BTB_RS16450

38. Benzamide transport via proton symport (BZAMt2r)
   Benzamide [extracellular space] + H+ [extracellular space] <-> Benzamide [cytosol] + H+ [cytosol]

39. beta-glucuronidase reaction product export Benzoate (BZte)
   benzoate [cytosol] -> benzoate [extracellular space]

40. Calcium transport via proton antiport, irreversible (CAt4i)
   calcium(2+) [extracellular space] + H+ [cytosol] -> calcium(2+) [cytosol] + H+ [extracellular space]
   Genes: BTB_RS02380

41. cadmium transport out via ABC system (CD2abc1), EC 3.6.3.3, 3.6.3.46
   ATP [cytosol] + Cadmium [cytosol] + H2O [cytosol] -> ADP [cytosol] + Cadmium [extracellular space] + H+ [cytosol] + phosphate [cytosol]
   Genes: BTB_RS18655 or BTB_RS02335

42. cadmium transport out via antiport, reversible (CD2t6r)
   Cadmium [cytosol] + H+ [extracellular space] + potassium [extracellular space] <-> Cadmium [extracellular space] + H+ [cytosol] + potassium [cytosol]
   Genes: BTB_RS08635

43. potassium transport via uniport reversible (facilitated diffusion) (Kt1r)
   potassium [extracellular space] <-> potassium [cytosol]

44. potassium proton antiporter irreversible (Kt3)
   H+ [extracellular space] + potassium [cytosol] -> H+ [cytosol] + potassium [extracellular space]
   Genes: BTB_RS06680 or BTB_RS20195

45. H+/K+ Gastric/Non-Gastric P-ATPase And ABC ATPase (HKt), EC 3.6.3.10, 3.6.3.12
   ATP [cytosol] + H2O [cytosol] + potassium [extracellular space] -> ADP [cytosol] + H+ [extracellular space] + potassium [cytosol] + phosphate [cytosol]
   Genes: BTB_RS04135 or BTB_RS04130 or BTB_RS04140

46. Zinc transport out via antiport (ZN2t4)
   H+ [extracellular space] + potassium [extracellular space] + Zinc [cytosol] <-> H+ [cytosol] + potassium [cytosol] + Zinc [extracellular space]
   Genes: BTB_RS08635

47. zinc transport via ABC system (ZNabc), EC 3.6.3.5
   ATP [cytosol] + H2O [cytosol] + Zinc [extracellular space] -> ADP [cytosol] + H+ [cytosol] + phosphate [cytosol] + Zinc [cytosol]
   Genes: BTB_RS10290 and BTB_RS21750 and BTB_RS21755

48. cellobiose transport via PEPPyr PTS (CELBpts)
   cellobiose [extracellular space] + Phosphoenolpyruvate [cytosol] -> 6-Phospho-beta-D-glucosyl-(1,4)-D-glucose [cytosol] + Pyruvate [cytosol]
   Genes: ((BTB_RS26570 or BTB_RS04375 or BTB_RS26545) and (BTB_RS26565 or BTB_RS04365 or BTB_RS26540)) or (BTB_RS26575 or BTB_RS26550 or BTB_RS04370)

49. L-cysteinylglycine transport via ABC system (CGLYabc)
   ATP [cytosol] + L-cysteinylglycine [extracellular space] + H2O [cytosol] -> ADP [cytosol] + L-cysteinylglycine [cytosol] + H+ [cytosol] + phosphate [cytosol]
   Genes: (BTB_RS01070 or BTB_RS04885 or BTB_RS06095 or BTB_RS01235) or (BTB_RS04875 or BTB_RS01060 or BTB_RS11325 or BTB_RS11840 or BTB_RS06085 or BTB_RS04420) or (BTB_RS06090 or BTB_RS03355 or BTB_RS01065 or BTB_RS04880 or BTB_RS01230) or (BTB_RS04610 or BTB_RS01090 or BTB_RS06075 or BTB_RS01095 or BTB_RS06105 or BTB_RS09115 or BTB_RS10315 or BTB_RS01075 or BTB_RS17975 or BTB_RS04865 or BTB_RS14715 or BTB_RS14560 or BTB_RS17995 or BTB_RS17990 or BTB_RS03335)

50. choline transport via proton symport, reversible (CHLt2r)
   Choline [extracellular space] + H+ [extracellular space] <-> Choline [cytosol] + H+ [cytosol]
   Genes: BTB_RS27770

51. citrate transport in via proton symport (CITt2)
   Citrate [extracellular space] + H+ [extracellular space] -> Citrate [cytosol] + H+ [cytosol]

52. CO2 Transporter via Diffusion (CO2t)
   CO2 [extracellular space] <-> CO2 [cytosol]

53. cobalt transport in/out via permease (no H+) (COBALTt5)
   Co2+ [cytosol] <-> Co2+ [extracellular space]
   Genes: BTB_RS15785 or BTB_RS10360 or BTB_RS20735

54. Crotono-betaine ABC transport (CTBTabc)
   ATP [cytosol] + crotonobetaine [extracellular space] + H2O [cytosol] -> ADP [cytosol] + crotonobetaine [cytosol] + H+ [cytosol] + phosphate [cytosol]
   Genes: (BTB_RS11390 or BTB_RS14245) and (BTB_RS14240 or BTB_RS11395) and (BTB_RS11395 or BTB_RS14250)

55. D-Alanine Transport via Proton Symport (DALAt2r)
   D-alanine [extracellular space] + H+ [extracellular space] <-> D-alanine [cytosol] + H+ [cytosol]
   Genes: BTB_RS03790 or (unknown gene and BTB_RS03790)

56. Dextrin uptake via ABC transporter (DEXTRINabc)
   ATP [cytosol] + Dextrin [extracellular space] + H2O [cytosol] -> ADP [cytosol] + Dextrin [cytosol] + H+ [cytosol] + phosphate [cytosol]

57. Gemcitabine (2,2-difluorodeoxycytidine) Purine nucleoside ABC transporter (DFDCYTDabc)
   ATP [cytosol] + Gemcitabine [extracellular space] + H2O [cytosol] -> ADP [cytosol] + Gemcitabine [cytosol] + H+ [cytosol] + phosphate [cytosol]

58. 2,2-Difluorodeoxyuridine export (DFDURIte)
   2,2-Difluorodeoxyuridine [cytosol] -> 2,2-Difluorodeoxyuridine [extracellular space]

59. Deoxyribose transport via ABC system (DRIBabc)
   ATP [cytosol] + 2-deoxy-D-ribose [extracellular space] + H2O [cytosol] -> ADP [cytosol] + 2-deoxy-D-ribose [cytosol] + H+ [cytosol] + phosphate [cytosol]
   Genes: BTB_RS03400 and BTB_RS03390 and BTB_RS03395 and BTB_RS03385

60. d_Serine transport via proton symport (DSERt2r)
   H+ [extracellular space] + D-serine [extracellular space] <-> H+ [cytosol] + D-serine [cytosol]
   Genes: BTB_RS03790

61. ethanesulfonate transport via ABC system (ETHSO3abc)
   ATP [cytosol] + ethanesulfonate [extracellular space] + H2O [cytosol] -> ADP [cytosol] + ethanesulfonate [cytosol] + H+ [cytosol] + phosphate [cytosol]
   Genes: BTB_RS14895 and BTB_RS14890 and BTB_RS14900

62. ethanol reversible transport via proton symport (ETOHt2r)
   Ethanol [extracellular space] + H+ [extracellular space] <-> Ethanol [cytosol] + H+ [cytosol]

63. 5-fluorocytosine transport via Faciliated Diffusion (FCSNt)
   5-Fluorocytosine [extracellular space] <-> 5-Fluorocytosine [cytosol]
   Genes: 527021.3.507.peg

64. iron (II) transport via ABC system (FE2abc)
   ATP [cytosol] + Fe2+ [extracellular space] + H2O [cytosol] -> ADP [cytosol] + Fe2+ [cytosol] + H+ [cytosol] + phosphate [cytosol]
   Genes: BTB_RS03885 or BTB_RS03890 or BTB_RS24435

65. iron (III) transport via ABC system (FE3abc), EC 3.6.3.30
   ATP [cytosol] + Fe3+ [extracellular space] + H2O [cytosol] -> ADP [cytosol] + Fe3+ [cytosol] + H+ [cytosol] + phosphate [cytosol]

66. Ferrichrome transport via ABC module (FECRMabc)
   ATP [cytosol] + Ferrichrome [extracellular space] + H2O [cytosol] -> ADP [cytosol] + Ferrichrome [cytosol] + H+ [cytosol] + phosphate [cytosol]
   Genes: unknown genes and (BTB_RS27460 or BTB_RS17345 or BTB_RS01985)

67. iron (III) dicitrate transport via ABC system (FEDCabc)
   ATP [cytosol] + 2 Citrate [extracellular space] + Fe3+ [extracellular space] + H2O [cytosol] -> ADP [cytosol] + 2 Citrate [cytosol] + Fe3+ [cytosol] + H+ [cytosol] + phosphate [cytosol]
   Genes: BTB_RS17340 or BTB_RS11260

68. formate transport in via proton symport (FORt2r)
   Formate [extracellular space] + H+ [extracellular space] <-> Formate [cytosol] + H+ [cytosol]
   Genes: BTB_RS18640 or BTB_RS17885

69. D-fructose transport via PEP:Pyr PTS (FRUpts)
   D-Fructose [extracellular space] + Phosphoenolpyruvate [cytosol] -> D-Fructose 1-phosphate [cytosol] + Pyruvate [cytosol]
   Genes: unknown gene and BTB_RS18590 and BTB_RS20550 and BTB_RS18590 and BTB_RS18590

70. Galactitol transport via PEP:Pyr PTS (GALTpts)
   galactitol [extracellular space] + Phosphoenolpyruvate [cytosol] -> Galactitol 1-phosphate [cytosol] + Pyruvate [cytosol]
   Genes: unknown genes and BTB_RS20550 and unknown genes

71. D-glucosamine transport via PEP:Pyr PTS (GAMpts)
   D-Glucosamine [extracellular space] + Phosphoenolpyruvate [cytosol] -> D-Glucosamine 6-phosphate [cytosol] + Pyruvate [cytosol]
   Genes: BTB_RS20550 and unknown gene

72. gbbtn[c] ABC transport (GBBTNabc)
   ATP [cytosol] + gamma-butyrobetaine [extracellular space] + H2O [cytosol] -> ADP [cytosol] + gamma-butyrobetaine [cytosol] + H+ [cytosol] + phosphate [cytosol]
   Genes: (BTB_RS11395 or BTB_RS14250) and (BTB_RS11395 or BTB_RS14240) and (BTB_RS14245 or BTB_RS11390)

73. Glycoaldehydye reversible transport (GCALDt)
   glycolaldehyde [extracellular space] <-> glycolaldehyde [cytosol]

74. D-gluconate transport via proton symport, reversible (GLCNt2r)
   D-gluconate [extracellular space] + H+ [extracellular space] <-> D-gluconate [cytosol] + H+ [cytosol]
   Genes: BTB_RS11350

75. D-glucose transport via ABC system (GLCabc), EC 3.6.3.17
   ATP [cytosol] + D-glucose [extracellular space] + H2O [cytosol] -> ADP [cytosol] + D-glucose [cytosol] + H+ [cytosol] + phosphate [cytosol]

76. D-glucose transport via PEP:Pyr PTS (GLCpts)
   D-glucose [extracellular space] + Phosphoenolpyruvate [cytosol] -> D-Glucose 6-phosphate [cytosol] + Pyruvate [cytosol]
   Genes: (BTB_RS27155 and unknown genes or (BTB_RS20550 and BTB_RS27155 and unknown genes or (BTB_RS02140 and BTB_RS02140)

77. L-glutamine transport via ABC system (GLNabc), EC 3.6.3.21
   ATP [cytosol] + L-glutamine [extracellular space] + H2O [cytosol] -> ADP [cytosol] + L-glutamine [cytosol] + H+ [cytosol] + phosphate [cytosol]
   Genes: BTB_RS03245 and (BTB_RS03255 or BTB_RS03250) and (BTB_RS02085 or BTB_RS03240)

78. Transport of L-Glutamine  via Sodium Symport, Reversible (GLNt4)
   L-glutamine [extracellular space] + Sodium [extracellular space] -> L-glutamine [cytosol] + Sodium [cytosol]
   Genes: BTB_RS12480

79. L-glutamate transport via proton symport, reversible (GLUt2r)
   L-glutamate [extracellular space] + H+ [extracellular space] <-> L-glutamate [cytosol] + H+ [cytosol]
   Genes: BTB_RS07065 or (BTB_RS07275 or BTB_RS08830)

80. Glycyl-L-asparagine transport via ABC system (GLYASNabc)
   ATP [cytosol] + Glycyl-L-asparagine [extracellular space] + H2O [cytosol] -> ADP [cytosol] + Glycyl-L-asparagine [cytosol] + H+ [cytosol] + phosphate [cytosol]
   Genes: (BTB_RS01070 or BTB_RS01235 or BTB_RS04885 or BTB_RS06095) or (BTB_RS04875 or BTB_RS01060 or BTB_RS11325 or BTB_RS04420 or BTB_RS11840 or BTB_RS06085) or (BTB_RS01065 or BTB_RS04880 or BTB_RS01230 or BTB_RS03355 or BTB_RS06090) or (BTB_RS04865 or BTB_RS17975 or BTB_RS01075 or BTB_RS10315 or BTB_RS06105 or BTB_RS09115 or BTB_RS04610 or BTB_RS01090 or BTB_RS06075 or BTB_RS01095 or BTB_RS03335 or BTB_RS17995 or BTB_RS17990 or BTB_RS14715 or BTB_RS14560)

81. Glycyl-L-aspartate transport via ABC system (GLYASPabc)
   ATP [cytosol] + Glycyl-L-aspartate [extracellular space] + H2O [cytosol] -> ADP [cytosol] + Glycyl-L-aspartate [cytosol] + H+ [cytosol] + phosphate [cytosol]
   Genes: (BTB_RS01070 or BTB_RS01235 or BTB_RS06095 or BTB_RS04885) or (BTB_RS04875 or BTB_RS11325 or BTB_RS01060 or BTB_RS11840 or BTB_RS04420 or BTB_RS06085) or (BTB_RS06090 or BTB_RS04880 or BTB_RS01065 or BTB_RS01230 or BTB_RS03355) or (BTB_RS03335 or BTB_RS17995 or BTB_RS17990 or BTB_RS14715 or BTB_RS14560 or BTB_RS01075 or BTB_RS17975 or BTB_RS04865 or BTB_RS10315 or BTB_RS06105 or BTB_RS09115 or BTB_RS06075 or BTB_RS04610 or BTB_RS01090 or BTB_RS01095)

82. Glycine betaine transport via ABC system (GLYBabc)
   ATP [cytosol] + glycine betaine [extracellular space] + H2O [cytosol] -> ADP [cytosol] + glycine betaine [cytosol] + H+ [cytosol] + phosphate [cytosol]
   Genes: ((BTB_RS11390 or BTB_RS14245) and (BTB_RS11395 or BTB_RS14240) and (BTB_RS14250 or BTB_RS11395)) or (BTB_RS11390 or BTB_RS14245)

83. Glycine betaine transport via proton symport, reversible (GLYBt2r)
   glycine betaine [extracellular space] + H+ [extracellular space] <-> glycine betaine [cytosol] + H+ [cytosol]
   Genes: BTB_RS26705 or BTB_RS02820

84. sn-Glycerol 3-phosphate transport via ABC system (GLYC3Pabc), EC 3.6.3.20
   ATP [cytosol] + Glycerol 3-phosphate [extracellular space] + H2O [cytosol] -> ADP [cytosol] + Glycerol 3-phosphate [cytosol] + H+ [cytosol] + phosphate [cytosol]
   Genes: BTB_RS02885 or BTB_RS02900 or BTB_RS02895 or BTB_RS02890

85. glycerol-3-phosphate transport in via proton symport irreversible (GLYC3Pti)
   Glycerol 3-phosphate [extracellular space] + H+ [extracellular space] -> Glycerol 3-phosphate [cytosol] + H+ [cytosol]
   Genes: BTB_RS03360

86. Gly-Cys ABC transporter (GLYCYSabc)
   ATP [cytosol] + Gly-Cys [extracellular space] + H2O [cytosol] -> ADP [cytosol] + Gly-Cys [cytosol] + H+ [cytosol] + phosphate [cytosol]
   Genes: (BTB_RS01070 or BTB_RS01235 or BTB_RS04885 or BTB_RS06095) or (BTB_RS04875 or BTB_RS11840 or BTB_RS06085 or BTB_RS04420 or BTB_RS01060 or BTB_RS11325) or (BTB_RS01230 or BTB_RS04880 or BTB_RS01065 or BTB_RS03355 or BTB_RS06090) or (BTB_RS14715 or BTB_RS14560 or BTB_RS17995 or BTB_RS17990 or BTB_RS03335 or BTB_RS01090 or BTB_RS06075 or BTB_RS04610 or BTB_RS01095 or BTB_RS06105 or BTB_RS09115 or BTB_RS10315 or BTB_RS01075 or BTB_RS17975 or BTB_RS04865)

87. Glycerol Transport via Channel (GLYCt)
   Glycerol [cytosol] <-> Glycerol [extracellular space]
   Genes: BTB_RS05400

88. Glycyl-L-glutamine transport via ABC system (GLYGLNabc)
   ATP [cytosol] + Glycyl-L-glutamine [extracellular space] + H2O [cytosol] -> ADP [cytosol] + Glycyl-L-glutamine [cytosol] + H+ [cytosol] + phosphate [cytosol]
   Genes: (BTB_RS01235 or BTB_RS04885 or BTB_RS06095 or BTB_RS01070) or (BTB_RS01060 or BTB_RS11325 or BTB_RS04420 or BTB_RS11840 or BTB_RS06085 or BTB_RS04875) or (BTB_RS01230 or BTB_RS04880 or BTB_RS01065 or BTB_RS03355 or BTB_RS06090) or (BTB_RS14560 or BTB_RS14715 or BTB_RS03335 or BTB_RS17990 or BTB_RS17995 or BTB_RS09115 or BTB_RS06105 or BTB_RS01095 or BTB_RS04610 or BTB_RS01090 or BTB_RS06075 or BTB_RS04865 or BTB_RS17975 or BTB_RS01075 or BTB_RS10315)